Metabolic pathways - Actinomadura sp. WMMB 499 (part 6 of 9)
KEGG pathway actw01100
Organism: Actinomadura sp. WMMB 499 (Prokaryotes > Bacteria > Actinomycetota > Actinomadura)
The steps and any description are KEGG's general ones. This genome's genes are matched to them by orthology.

Further reactions
  3-Demethylubiquinol <=> Ubiquinol. S-Adenosyl-L-methionine + 3-Demethylubiquinol <=> S-Adenosyl-L-homocysteine + Ubiquinol (R12657, EC 2.1.1.64). Catalysed by 2-polyprenyl-6-hydroxyphenyl methylase / 3-demethylubiquinone-9 3-methyltransferase: F7P10_28635.
  Xylitol <=> D-Xylulose. Xylitol + NAD+ <=> D-Xylulose + NADH + H+ (R01896, EC 1.1.1.14). Catalysed by L-iditol 2-dehydrogenase: F7P10_40855.
  D-Xylulose <=> D-Xylulose 5-phosphate. ATP + D-Xylulose <=> ADP + D-Xylulose 5-phosphate (R01639, EC 2.7.1.17). Catalysed by xylulokinase: xylB (F7P10_40740).
  (GlcA)2 (GlcNAc)1 (S)1 <=> (GlcA)1 (GlcNAc)1 (S)1. G13040 + H2O <=> G09660 + D-Glucuronate (R07818, EC 3.2.1.31). Catalysed by beta-glucuronidase: uidA.
  (GlcA)1 (GlcNAc)1 (S)1 <=> (GlcA)1 (GlcNAc)1. G09660 + H2O <=> G02632 + Sulfate (R07819, EC 3.1.6.14). Catalysed by N-acetylglucosamine-6-sulfatase: F7P10_13845.
  Tetracycline <=> Chlortetracycline. Tetracycline + FADH2 + Cl- + Oxygen + H+ <=> Chlortetracycline + FAD + 2 H2O (R11478, EC 1.14.19.49). Catalysed by tetracycline 7-halogenase / FADH2 O2-dependent halogenase: F7P10_30225.
  Oxaloacetate <=> L-Aspartate. L-Aspartate + 2-Oxoglutarate <=> Oxaloacetate + L-Glutamate (R00355, EC 2.6.1.1). Catalysed by aspartate aminotransferase: F7P10_24810, F7P10_40545.
  Pyruvate <=> L-Alanine. L-Alanine + 2-Oxoglutarate <=> Pyruvate + L-Glutamate (R00258, EC 2.6.1.2). Catalysed by alanine-synthesizing transaminase: F7P10_07755.
  5,10-Methylenetetrahydromethanopterin <=> 5-Methyl-5,6,7,8-tetrahydromethanopterin. 5,10-Methylenetetrahydromethanopterin + Reduced coenzyme F420 <=> 5-Methyl-5,6,7,8-tetrahydromethanopterin + Coenzyme F420 (R04464, EC 1.5.98.2). Catalysed by 5,10-methylenetetrahydromethanopterin reductase: F7P10_01995, F7P10_02275, F7P10_05375, F7P10_37955.
  (6Z,9Z,12Z,15Z,18Z,21Z)-Tetracosahexaenoyl-CoA => (2E,6Z,9Z,12Z,15Z,18Z,21Z)-Tetracosaheptaenoyl-CoA. (6Z,9Z,12Z,15Z,18Z,21Z)-Tetracosahexaenoyl-CoA + Oxygen <=> (2E,6Z,9Z,12Z,15Z,18Z,21Z)-Tetracosaheptaenoyl-CoA + Hydrogen peroxide (R07934, EC 1.3.3.6). Catalysed by acyl-CoA oxidase: F7P10_00150.
  (6Z,9Z,12Z,15Z,18Z)-Tetracosapentaenoyl-CoA => (2E,6Z,9Z,12Z,15Z,18Z)-Tetracosahexaenoyl-CoA. (6Z,9Z,12Z,15Z,18Z)-Tetracosapentaenoyl-CoA + Oxygen <=> (2E,6Z,9Z,12Z,15Z,18Z)-Tetracosahexaenoyl-CoA + Hydrogen peroxide (R07950, EC 1.3.3.6). Catalysed by acyl-CoA oxidase: F7P10_00150.
  Indoleglycerol phosphate <=> Indole. Indoleglycerol phosphate <=> Indole + D-Glyceraldehyde 3-phosphate (R02340, EC 4.2.1.20). Catalysed by tryptophan synthase alpha chain: F7P10_37285; tryptophan synthase beta chain: trpB.
  Acetate <=> Acetyl phosphate. ATP + Acetate <=> ADP + Acetyl phosphate (R00315, EC 2.7.2.1). Catalysed by acetate kinase: F7P10_29690.
  Acetate <=> Acetyl-CoA. ATP + Acetate + CoA <=> AMP + Diphosphate + Acetyl-CoA (R00235, EC 6.2.1.1). Catalysed by acetyl-CoA synthetase: acs (F7P10_21405), F7P10_22180.
  5,10-Methylenetetrahydrofolate <=> 5-Methyltetrahydrofolate. 5-Methyltetrahydrofolate + NAD+ <=> 5,10-Methylenetetrahydrofolate + NADH + H+ (R07168, EC 1.5.1.54). Catalysed by methylenetetrahydrofolate reductase (NADH): metF (F7P10_36575).
  2-Oxo-3-hydroxy-4-phosphobutanoate <=> O-Phospho-4-hydroxy-L-threonine. O-Phospho-4-hydroxy-L-threonine + 2-Oxoglutarate <=> 2-Oxo-3-hydroxy-4-phosphobutanoate + L-Glutamate (R05085, EC 2.6.1.52). Catalysed by phosphoserine aminotransferase: F7P10_13005.
  Pyridoxine phosphate <=> Pyridoxal phosphate. Pyridoxine phosphate + Oxygen <=> Hydrogen peroxide + Pyridoxal phosphate (R00278, EC 1.4.3.5). Catalysed by pyridoxamine 5'-phosphate oxidase: pdxH (F7P10_12990).
  L-4-Hydroxyphenylglycine + L-Arginine + L-Serine <=> Nocardicin G. 5 ATP + 3 L-4-Hydroxyphenylglycine + L-Arginine + L-Serine + H2O <=> 5 AMP + 5 Diphosphate + Nocardicin G + L-4-Hydroxyphenylglycyl-L-arginine (R10880). Catalysed by MbtH protein: F7P10_04515, F7P10_10100, F7P10_33420.
  D-Galactonate <=> 2-Dehydro-3-deoxy-D-galactonate. D-Galactonate <=> 2-Dehydro-3-deoxy-D-galactonate + H2O (R03033, EC 4.2.1.6). Catalysed by galactonate dehydratase: dgoD (F7P10_08285).
  Thiamin monophosphate <=> Thiamine. Thiamin monophosphate + H2O <=> Thiamine + Orthophosphate (R02135, EC 3.1.3.100). Catalysed by ribosome biogenesis GTPase / thiamine phosphate phosphatase: rsgA (F7P10_14550), rsgA (F7P10_32030).
  L-Tryptophan <=> Tryptamine. L-Tryptophan <=> Tryptamine + CO2 (R00685, EC 4.1.1.105, 4.1.1.28). Catalysed by aromatic-L-amino-acid/L-tryptophan decarboxylase: F7P10_39865.
  2-trans,6-trans-Farnesal <=> Farnesoic acid. 2-trans,6-trans-Farnesal + NAD+ + H2O <=> Farnesoic acid + NADH + H+ (R08146, EC 1.2.1.3). Catalysed by aldehyde dehydrogenase (NAD+): F7P10_03165, F7P10_03190, F7P10_05025, F7P10_05430, F7P10_08205, F7P10_12460, F7P10_25560, F7P10_38090, F7P10_38390.
  3-Ureidopropionate <=> beta-Alanine. 3-Ureidopropionate + H2O <=> beta-Alanine + CO2 + Ammonia (R00905, EC 3.5.1.6). Catalysed by beta-ureidopropionase / N-carbamoyl-L-amino-acid hydrolase: F7P10_32880.
  (R)-3-Ureidoisobutyrate <=> (R)-3-Amino-2-methylpropanoate. (R)-3-Ureidoisobutyrate + H2O <=> (R)-3-Amino-2-methylpropanoate + CO2 + Ammonia (R04666, EC 3.5.1.6). Catalysed by beta-ureidopropionase / N-carbamoyl-L-amino-acid hydrolase: F7P10_32880.
  Maleamate <=> Maleic acid. Maleic acid + Ammonia <=> Maleamate + H2O (R03540, EC 3.5.1.107). Catalysed by maleamate amidohydrolase: F7P10_38725.
  Maleic acid <=> Fumarate (R01087, EC 5.2.1.1). Catalysed by maleate isomerase: F7P10_04715, F7P10_38715.
  L-Threonine <=> 2-Oxobutanoate. L-Threonine <=> 2-Oxobutanoate + Ammonia (R00996, EC 4.3.1.19). Catalysed by threonine dehydratase: F7P10_04775, F7P10_11450, F7P10_24355, F7P10_30430.
  S-Adenosyl-L-homocysteine <=> S-Ribosyl-L-homocysteine. S-Adenosyl-L-homocysteine + H2O <=> S-Ribosyl-L-homocysteine + Adenine (R00194, EC 3.2.2.9). Catalysed by adenosylhomocysteine nucleosidase: F7P10_23930.
  L-Tyrosine <=> Tyramine. L-Tyrosine <=> Tyramine + CO2 (R00736, EC 4.1.1.28). Catalysed by aromatic-L-amino-acid/L-tryptophan decarboxylase: F7P10_39865.
  6-Amino-6-deoxyfutalosine <=> Futalosine. 6-Amino-6-deoxyfutalosine + H2O <=> Futalosine + Ammonia (R10695, EC 3.5.4.40). Catalysed by aminodeoxyfutalosine deaminase: F7P10_41115.
  Very-long-chain acyl-CoA <=> Very-long-chain alpha-carboxyacyl-CoA. ATP + Very-long-chain acyl-CoA + HCO3- <=> ADP + Orthophosphate + Very-long-chain alpha-carboxyacyl-CoA (R13256, EC 6.4.1.-). Catalysed by acetyl-CoA/propionyl-CoA/long-chain acyl-CoA carboxylase, biotin carboxylase, biotin carboxyl carrier protein: F7P10_12400; propionyl-CoA/long-chain acyl-CoA carboxylase carboxyl transferase subunit: F7P10_12270; acyl-CoA carboxylase epsilon subunit: F7P10_12275.
  (2R)-3-Sulfolactate <=> 3-Sulfopyruvate. (2R)-3-Sulfolactate + NAD+ <=> 3-Sulfopyruvate + NADH + H+ (R07136, EC 1.1.1.37). Catalysed by malate dehydrogenase: F7P10_12670.
  L-Arginine <=> L-Ornithine + Urea. L-Arginine + H2O <=> L-Ornithine + Urea (R00551, EC 3.5.3.1). Catalysed by arginase: F7P10_17720.
  Sedoheptulose 7-phosphate <=> D-glycero-beta-D-manno-Heptose 7-phosphate (R05645, EC 5.3.1.28). Catalysed by D-sedoheptulose 7-phosphate isomerase: F7P10_21725, F7P10_21735.
  Propanoyl-CoA <=> Propenoyl-CoA. Propanoyl-CoA + Oxygen <=> Propenoyl-CoA + Hydrogen peroxide (R12356, EC 1.3.3.6). Catalysed by acyl-CoA oxidase: F7P10_00150.
  3-Oxopropanoate <=> Acetyl-CoA. 3-Oxopropanoate + CoA + NAD+ <=> Acetyl-CoA + CO2 + NADH + H+ (R00705, EC 1.2.1.18, 1.2.1.27). Catalysed by malonate-semialdehyde dehydrogenase (acetylating) / methylmalonate-semialdehyde dehydrogenase: F7P10_02530, F7P10_02930, F7P10_03200.
  3-Oxopropanoate <=> Acetyl-CoA. 3-Oxopropanoate + CoA + NADP+ <=> Acetyl-CoA + CO2 + NADPH + H+ (R00706, EC 1.2.1.18). Catalysed by malonate-semialdehyde dehydrogenase (acetylating) / methylmalonate-semialdehyde dehydrogenase: F7P10_02530, F7P10_02930, F7P10_03200.
  5-Carboxymethyl-2-hydroxymuconate <=> 5-Carboxy-2-oxohept-3-enedioate (R04379, EC 5.3.3.10). Catalysed by 5-carboxymethyl-2-hydroxymuconate isomerase: F7P10_22330.
  2-Hydroxycyclohexane-1-carbonyl-CoA <=> 2-Oxocyclohexane-1-carbonyl-CoA. 2-Hydroxycyclohexane-1-carbonyl-CoA + NAD+ <=> 2-Oxocyclohexane-1-carbonyl-CoA + NADH + H+ (R05582, EC 1.1.1.-). Catalysed by 2-hydroxycyclohexanecarboxyl-CoA dehydrogenase: F7P10_14660, F7P10_26950.
  Ascorbate <=> L-Ascorbate 6-phosphate. Protein N(pi)-phospho-L-histidine + Ascorbate <=> Protein histidine + L-Ascorbate 6-phosphate (R07671, EC 2.7.1.194). Catalysed by ascorbate PTS system EIIA or EIIAB component: F7P10_41370; ascorbate PTS system EIIB component: F7P10_41375.
  L-Ribulose 5-phosphate <=> D-Xylulose 5-phosphate (R05850, EC 5.1.3.4). Catalysed by L-ribulose-5-phosphate 4-epimerase: F7P10_09705.
  D-Galacturonate <=> D-Tagaturonate (R01983, EC 5.3.1.12). Catalysed by glucuronate isomerase: uxaC.
  L-Serine <=> Pyruvate. L-Serine <=> Pyruvate + Ammonia (R00220, EC 4.3.1.17, 4.3.1.19). Catalysed by L-serine dehydratase: F7P10_27675; threonine dehydratase: F7P10_04775, F7P10_11450, F7P10_24355, F7P10_30430.
  3-Aminopropanal <=> beta-Alanine. 3-Aminopropanal + NAD+ + H2O <=> beta-Alanine + NADH + H+ (R00904, EC 1.2.1.3). Catalysed by aldehyde dehydrogenase (NAD+): F7P10_03165, F7P10_03190, F7P10_05025, F7P10_05430, F7P10_08205, F7P10_12460, F7P10_25560, F7P10_38090, F7P10_38390.
  8-Amino-7-(carboxyamino)nonanoate <=> Dethiobiotin. 8-Amino-7-(carboxyamino)nonanoate + ATP <=> Dethiobiotin + ADP + Orthophosphate (R12934, EC 6.3.3.3). Catalysed by dethiobiotin synthetase: bioD.
  UDP-N-acetyl-alpha-D-glucosamine <=> UDP-N-acetyl-2-amino-2-deoxy-D-glucuronate. UDP-N-acetyl-alpha-D-glucosamine + 2 NAD+ + H2O <=> UDP-N-acetyl-2-amino-2-deoxy-D-glucuronate + 2 NADH + 2 H+ (R00421, EC 1.1.1.136). Catalysed by UDP-N-acetyl-D-glucosamine dehydrogenase: F7P10_12020, F7P10_28060.
  UDP-2-acetamido-3-amino-2,3-dideoxy-alpha-D-glucuronate <=> UDP-2,3-diacetamido-2,3-dideoxy-alpha-D-glucuronate. Acetyl-CoA + UDP-2-acetamido-3-amino-2,3-dideoxy-alpha-D-glucuronate <=> CoA + UDP-2,3-diacetamido-2,3-dideoxy-alpha-D-glucuronate (R10100, EC 2.3.1.201). Catalysed by UDP-2-acetamido-3-amino-2,3-dideoxy-glucuronate N-acetyltransferase: F7P10_15740.
  1D-myo-Inositol 3-phosphate <=> myo-Inositol. 1D-myo-Inositol 3-phosphate + H2O <=> myo-Inositol + Orthophosphate (R01187, EC 3.1.3.25). Catalysed by myo-inositol-1(or 4)-monophosphatase: F7P10_06705.
  5-Hydroxy-L-tryptophan <=> Serotonin. 5-Hydroxy-L-tryptophan <=> Serotonin + CO2 (R02701, EC 4.1.1.28). Catalysed by aromatic-L-amino-acid/L-tryptophan decarboxylase: F7P10_39865.
  3,4-Dihydroxy-L-phenylalanine <=> Dopamine. 3,4-Dihydroxy-L-phenylalanine <=> Dopamine + CO2 (R02080, EC 4.1.1.28). Catalysed by aromatic-L-amino-acid/L-tryptophan decarboxylase: F7P10_39865.
  L-Arginine <=> Guanidinoacetate. L-Arginine + Glycine <=> L-Ornithine + Guanidinoacetate (R00565, EC 2.1.4.1). Catalysed by glycine amidinotransferase: F7P10_20380.
  Sulfate <=> Adenylyl sulfate. ATP + Sulfate <=> Diphosphate + Adenylyl sulfate (R00529, EC 2.7.7.4). Catalysed by sulfate adenylyltransferase subunit 1: F7P10_29900; sulfate adenylyltransferase: cysC (F7P10_29980).
  3'-Phosphoadenylyl sulfate <=> Sulfite. Thioredoxin + 3'-Phosphoadenylyl sulfate <=> Thioredoxin disulfide + Sulfite + Adenosine 3',5'-bisphosphate (R02021, EC 1.8.4.8). Catalysed by phosphoadenosine phosphosulfate reductase: F7P10_05320.
  2-Oxo-2,3-dihydrofuran-5-acetate <=> 3-Oxoadipate. 2-Oxo-2,3-dihydrofuran-5-acetate + H2O <=> 3-Oxoadipate (R02991, EC 3.1.1.24). Catalysed by 3-oxoadipate enol-lactonase: F7P10_08995; 3-oxoadipate enol-lactonase / 4-carboxymuconolactone decarboxylase: pcaD (F7P10_41240).
  1-Acyl-sn-glycerol 3-phosphate <=> Phosphatidate. Phosphatidate + CoA <=> 1-Acyl-sn-glycerol 3-phosphate + Acyl-CoA (R02241, EC 2.3.1.51). Catalysed by 1-acyl-sn-glycerol-3-phosphate acyltransferase: F7P10_04440, F7P10_18565, F7P10_36430.
  1,2-Diacyl-sn-glycerol <=> Triacylglycerol. Triacylglycerol + CoA <=> 1,2-Diacyl-sn-glycerol + Acyl-CoA (R02251, EC 2.3.1.20). Catalysed by wax synthase / diacylglycerol O-acyltransferase: F7P10_27875.
  Monodechloroaminopyrrolnitrin <=> Aminopyrrolnitrin. Monodechloroaminopyrrolnitrin + FADH2 + Cl- + Oxygen + H+ <=> Aminopyrrolnitrin + FAD + 2 H2O (R11106, EC 1.14.19.-). Catalysed by tetracycline 7-halogenase / FADH2 O2-dependent halogenase: F7P10_30225.
  2,5-Dioxopentanoate <=> 2-Oxoglutarate. 2,5-Dioxopentanoate + NADP+ + H2O <=> 2-Oxoglutarate + NADPH + H+ (R00264, EC 1.2.1.26, 1.2.1.3). Catalysed by aldehyde dehydrogenase (NAD+): F7P10_03165, F7P10_03190, F7P10_05025, F7P10_05430, F7P10_08205, F7P10_12460, F7P10_25560, F7P10_38090, F7P10_38390; 2,5-dioxopentanoate dehydrogenase: F7P10_00030.
  Sedoheptulose 7-phosphate <=> D-glycero-alpha-D-manno-Heptose 7-phosphate (R09769, EC 5.3.1.28). Catalysed by D-sedoheptulose 7-phosphate isomerase: F7P10_21725, F7P10_21735.
  Prephenate <=> 3-(4-Hydroxyphenyl)pyruvate. Prephenate + NAD+ <=> 3-(4-Hydroxyphenyl)pyruvate + CO2 + NADH + H+ (R01728, EC 1.3.1.12). Catalysed by prephenate dehydrogenase: F7P10_37605.
  Phosphatidate <=> CDP-diacylglycerol. CTP + Phosphatidate <=> Diphosphate + CDP-diacylglycerol (R01799, EC 2.7.7.41). Catalysed by phosphatidate cytidylyltransferase: F7P10_34425.
  L-Arogenate <=> L-Phenylalanine. L-Arogenate <=> L-Phenylalanine + H2O + CO2 (R00691, EC 4.2.1.51). Catalysed by prephenate dehydratase: pheA.
  L-Glutamate 5-semialdehyde <=> L-Glutamate. L-Glutamate 5-semialdehyde + NADP+ + H2O <=> L-Glutamate + NADPH + H+ (R13148, EC 1.2.1.88). Catalysed by 1-pyrroline-5-carboxylate dehydrogenase: pruA (F7P10_25870), pruA (F7P10_31935).
  O-Acetyl-L-serine + Hydrogen sulfide <=> L-Cysteine. O-Acetyl-L-serine + Hydrogen sulfide <=> L-Cysteine + Acetate (R00897, EC 2.5.1.47). Catalysed by cysteine synthase: F7P10_27705.
  Sphingosine 1-phosphate <=> Ethanolamine phosphate. Sphingosine 1-phosphate <=> Ethanolamine phosphate + Hexadecenal (R06516, EC 4.1.2.27). Catalysed by sphinganine-1-phosphate aldolase: F7P10_26590.
  Betaine aldehyde <=> Betaine. Betaine aldehyde + NAD+ + H2O <=> Betaine + NADH + 2 H+ (R02565, EC 1.2.1.8). Catalysed by betaine-aldehyde dehydrogenase: F7P10_02980.
  Betaine aldehyde <=> Betaine. Betaine aldehyde + NADP+ + H2O <=> Betaine + NADPH + 2 H+ (R02566, EC 1.2.1.8). Catalysed by betaine-aldehyde dehydrogenase: F7P10_02980.
  Nitrite <=> Ammonia. Ammonia + 3 NAD+ + 2 H2O <=> Nitrite + 3 NADH + 3 H+ (R00787, EC 1.7.1.15). Catalysed by nitrite reductase (NADH) large subunit: nirB (F7P10_00525); nitrite reductase (NADH) small subunit: nirD (F7P10_41575).
  Starch <=> D-Glucose 1-phosphate. Starch + Orthophosphate <=> Amylose + D-Glucose 1-phosphate (R02111, EC 2.4.1.1). Catalysed by glycogen phosphorylase: F7P10_32955; 4-alpha-glucanotransferase: malQ (F7P10_08550).
  UDP-N-acetyl-alpha-D-glucosamine <=> UDP-N-acetyl-D-mannosamine (R00420, EC 5.1.3.14). Catalysed by UDP-N-acetylglucosamine 2-epimerase (non-hydrolysing): F7P10_12010.
  UDP-alpha-D-galactose <=> UDP-alpha-D-galactofuranose (R00505, EC 5.4.99.9). Catalysed by UDP-galactopyranose mutase: glf (F7P10_13815).
  Hexadecanoic acid <=> Palmitoyl-CoA. ATP + Hexadecanoic acid + CoA <=> AMP + Palmitoyl-CoA + Diphosphate (R01280, EC 6.2.1.3). Catalysed by long-chain-fatty-acid---CoA ligase: F7P10_04615, F7P10_07655, F7P10_09910, F7P10_14605, F7P10_14875, F7P10_16335, F7P10_16405, F7P10_26205, F7P10_29455, F7P10_29480, F7P10_36380, F7P10_38185, F7P10_38475, F7P10_38545.
  Ubiquinone + NADH + H+ => Ubiquinol + NAD+. Ubiquinone + NADH + H+ + 4 H+ <=> Ubiquinol + NAD+ + 4 H+ (R11945, EC 7.1.1.2). Catalysed by NADH-quinone oxidoreductase subunit A: F7P10_24375, F7P10_24620, F7P10_33515; NADH-quinone oxidoreductase subunit C: F7P10_24385, F7P10_24630; NADH-quinone oxidoreductase subunit D: F7P10_16775, F7P10_24390; NADH-quinone oxidoreductase subunit E: nuoE (F7P10_24395); NADH-quinone oxidoreductase subunit F: nuoF (F7P10_24400); NADH-quinone oxidoreductase subunit G: F7P10_24405; NADH-quinone oxidoreductase subunit H: nuoH (F7P10_24410), F7P10_24635, F7P10_33525; NADH-quinone oxidoreductase subunit I: nuoI (F7P10_24415), F7P10_24645; NADH-quinone oxidoreductase subunit J: F7P10_24420, F7P10_24650, F7P10_33530; NADH-quinone oxidoreductase subunit K: nuoK (F7P10_24425), nuoK (F7P10_24655); NADH-quinone oxidoreductase subunit L: nuoL (F7P10_24430), F7P10_24660, F7P10_33540; NADH-quinone oxidoreductase subunit M: F7P10_24435, F7P10_24665, F7P10_33545; NADH-quinone oxidoreductase subunit N: F7P10_24670, F7P10_33550; NAD(P)H-quinone oxidoreductase subunit 4L: nuoK (F7P10_33535).
  D-Ribose 5-phosphate <=> 5-Phospho-alpha-D-ribose 1-diphosphate. ATP + D-Ribose 5-phosphate <=> AMP + 5-Phospho-alpha-D-ribose 1-diphosphate (R01049, EC 2.7.6.1). Catalysed by ribose-phosphate pyrophosphokinase: F7P10_29870.
  D-Ribose 5-phosphate + D-Glyceraldehyde 3-phosphate + L-Glutamine <=> Pyridoxal phosphate. D-Ribose 5-phosphate + D-Glyceraldehyde 3-phosphate + L-Glutamine <=> Pyridoxal phosphate + L-Glutamate + 3 H2O + Orthophosphate (R10089, EC 4.3.3.6). Catalysed by pyridoxal 5'-phosphate synthase pdxS subunit: pdxS (F7P10_40165); pyridoxal 5'-phosphate synthase pdxT subunit: pdxT (F7P10_40175).
  2-Oxoadipate <=> Glutaryl-CoA. 2-Oxoadipate + CoA + NAD+ <=> Glutaryl-CoA + CO2 + NADH + H+ (R01933, EC 1.2.1.-). Catalysed by dihydrolipoyl dehydrogenase: lpdA.
  3-Dehydroshikimate <=> 3,4-Dihydroxybenzoate. 3-Dehydroshikimate <=> 3,4-Dihydroxybenzoate + H2O (R01627, EC 4.2.1.118). Catalysed by 3-dehydroshikimate dehydratase: F7P10_06435.
  6-Deoxy-6-sulfo-D-fructose <=> 6-Deoxy-6-sulfo-D-fructose 1-phosphate. ATP + 6-Deoxy-6-sulfo-D-fructose <=> ADP + 6-Deoxy-6-sulfo-D-fructose 1-phosphate (R10970, EC 2.7.1.184). Catalysed by sulfofructose kinase: F7P10_39645.
  Malonyl-[acyl-carrier protein] + Hexadecanoyl-[acp] <=> 3-Oxostearoyl-[acp]. Hexadecanoyl-[acp] + Malonyl-[acyl-carrier protein] <=> 3-Oxostearoyl-[acp] + Acyl-carrier protein + CO2 (R07762, EC 2.3.1.179). Catalysed by 3-oxoacyl-[acyl-carrier-protein] synthase II: F7P10_07140, fabF.
  3-Oxostearoyl-[acp] <=> (3R)-3-Hydroxyoctadecanoyl-[acyl-carrier protein]. 3-Oxostearoyl-[acp] + NADPH + H+ <=> (3R)-3-Hydroxyoctadecanoyl-[acyl-carrier protein] + NADP+ (R07763, EC 1.1.1.100). Catalysed by 3-oxoacyl-[acyl-carrier protein] reductase: F7P10_00820, F7P10_00850, F7P10_03035, F7P10_10700, F7P10_12890, fabG, F7P10_21755, F7P10_23440, F7P10_39295.
  (2E)-Octadecenoyl-[acp] <=> Octadecanoyl-[acyl-carrier protein]. (2E)-Octadecenoyl-[acp] + NADH + H+ <=> Octadecanoyl-[acyl-carrier protein] + NAD+ (R07765, EC 1.3.1.9). Catalysed by enoyl-[acyl-carrier protein] reductase I: fabI.
  Octanoic acid <=> [Lipoyl-carrier protein E2]-N6-octanoyl-L-lysine. ATP + Octanoic acid + Lipoyl-carrier protein E2 <=> [Lipoyl-carrier protein E2]-N6-octanoyl-L-lysine + AMP + Diphosphate (R12429, EC 6.3.1.20). Catalysed by lipoate---protein ligase: F7P10_07595.
  Retinol <=> Retinal. Retinol + NAD+ <=> Retinal + NADH + H+ (R02124, EC 1.1.1.1). Catalysed by S-(hydroxymethyl)glutathione dehydrogenase / alcohol dehydrogenase: F7P10_03110; alcohol dehydrogenase, propanol-preferring: F7P10_08055.
  Hexadecanoyl-[acp] <=> Hexadecenoyl-[acyl-carrier protein]. Hexadecanoyl-[acp] + 2 Reduced ferredoxin + Oxygen + 2 H+ <=> Hexadecenoyl-[acyl-carrier protein] + 2 Oxidized ferredoxin + 2 H2O (R08161, EC 1.14.19.2). Catalysed by acyl-[acyl-carrier protein] desaturase: F7P10_33020.
  Acetoacetyl-CoA <=> Acetoacetate. Succinyl-CoA + Acetoacetate <=> Succinate + Acetoacetyl-CoA (R00410, EC 2.8.3.5). Catalysed by 3-oxoacid CoA-transferase subunit A: F7P10_41215; 3-oxoacid CoA-transferase subunit B: F7P10_41220.
  Acetoacetyl-CoA <=> Acetoacetate. ATP + Acetoacetate + CoA <=> AMP + Diphosphate + Acetoacetyl-CoA (R01357, EC 6.2.1.16). Catalysed by acetoacetyl-CoA synthetase: F7P10_25880.
  Acetoacetyl-CoA <=> (S)-3-Hydroxybutanoyl-CoA. (S)-3-Hydroxybutanoyl-CoA + NADP+ <=> Acetoacetyl-CoA + NADPH + H+ (R01976, EC 1.1.1.157). Catalysed by 3-hydroxybutyryl-CoA dehydrogenase: F7P10_02810, F7P10_22230, F7P10_27350.
  Butanoyl-CoA <=> Crotonoyl-CoA. Butanoyl-CoA + NADP+ <=> Crotonoyl-CoA + NADPH + H+ (R09738, EC 1.3.1.86). Catalysed by crotonyl-CoA reductase: ccrA (F7P10_02800), ccrA (F7P10_21870).
  3-Oxopropanoate <=> beta-Alanine. beta-Alanine + 2-Oxoglutarate <=> 3-Oxopropanoate + L-Glutamate (R00908, EC 2.6.1.19, 2.6.1.55). Catalysed by 4-aminobutyrate aminotransferase: F7P10_04730; 4-aminobutyrate aminotransferase / (S)-3-amino-2-methylpropionate transaminase / 5-aminovalerate transaminase: gabT; taurine---2-oxoglutarate transaminase: F7P10_02925.
  Propanoyl-CoA <=> 2-Methylacetoacetyl-CoA. Propanoyl-CoA + Acetyl-CoA <=> CoA + 2-Methylacetoacetyl-CoA (R00927, EC 2.3.1.16). Catalysed by acetyl-CoA acyltransferase: F7P10_04260, F7P10_05685, F7P10_09500, F7P10_14910, F7P10_31240, F7P10_38215.
  Propanoyl-CoA <=> Enzyme N6-(S-propyldihydrolipoyl)lysine. Propanoyl-CoA + Enzyme N6-(dihydrolipoyl)lysine <=> CoA + Enzyme N6-(S-propyldihydrolipoyl)lysine (R10998, EC 2.3.1.168). Catalysed by 2-oxoisovalerate dehydrogenase E2 component (dihydrolipoyl transacylase): F7P10_02175, F7P10_22930.
  2,5-Dichloro-4-oxohex-2-enedioate <=> 2,5-Dichloro-carboxymethylenebut-2-en-4-olide. 2,5-Dichloro-carboxymethylenebut-2-en-4-olide + H2O <=> 2,5-Dichloro-4-oxohex-2-enedioate (R06835, EC 3.1.1.45). Catalysed by carboxymethylenebutenolidase: F7P10_09360, F7P10_14440, F7P10_19820, F7P10_41135.
  L-Glutamate <=> L-Glutamine. L-Glutamine + H2O <=> L-Glutamate + Ammonia (R00256, EC 3.5.1.2, 6.3.5.5). Catalysed by carbamoyl-phosphate synthase large subunit: carB; carbamoyl-phosphate synthase small subunit: carA; phosphoribosylformylglycinamidine synthase subunit PurQ / glutaminase: purQ.
  L-Glutamate <=> D-Glutamate (R00260, EC 5.1.1.3). Catalysed by glutamate racemase: F7P10_27510.
  2-Oxoglutarate <=> L-Glutamate. 2 L-Glutamate + NADP+ <=> L-Glutamine + 2-Oxoglutarate + NADPH + H+ (R00114, EC 1.4.1.13). Catalysed by glutamate synthase (NADPH) large chain: gltB; glutamate synthase (NADPH) small chain: F7P10_37330.
  L-Glutamate <=> (S)-1-Pyrroline-5-carboxylate. (S)-1-Pyrroline-5-carboxylate + NAD+ + 2 H2O <=> L-Glutamate + NADH + H+ (R00707, EC 1.2.1.88). Catalysed by 1-pyrroline-5-carboxylate dehydrogenase: pruA.
  2-Oxoglutarate <=> L-Glutamate. L-Glutamate + NAD+ + H2O <=> 2-Oxoglutarate + Ammonia + NADH + H+ (R00243, EC 1.4.1.2, 1.4.1.3). Catalysed by glutamate dehydrogenase (NAD(P)+): F7P10_16270; glutamate dehydrogenase: F7P10_25890.
  (4R)-4-Hydroxy-2-oxoglutarate <=> L-erythro-4-Hydroxyglutamate. L-erythro-4-Hydroxyglutamate + 2-Oxoglutarate <=> (4R)-4-Hydroxy-2-oxoglutarate + L-Glutamate (R05052, EC 2.6.1.1). Catalysed by aspartate aminotransferase: F7P10_24810, F7P10_40545.
  L-erythro-4-Hydroxyglutamate <=> L-1-Pyrroline-3-hydroxy-5-carboxylate. L-1-Pyrroline-3-hydroxy-5-carboxylate + NAD+ + 2 H2O <=> L-erythro-4-Hydroxyglutamate + NADH + H+ (R04444, EC 1.2.1.88). Catalysed by 1-pyrroline-5-carboxylate dehydrogenase: pruA.
  L-erythro-4-Hydroxyglutamate <=> L-1-Pyrroline-3-hydroxy-5-carboxylate. L-1-Pyrroline-3-hydroxy-5-carboxylate + NADP+ + 2 H2O <=> L-erythro-4-Hydroxyglutamate + NADPH + H+ (R04445, EC 1.2.1.88). Catalysed by 1-pyrroline-5-carboxylate dehydrogenase: pruA.
  L-erythro-4-Hydroxyglutamate <=> L-4-Hydroxyglutamate semialdehyde. L-erythro-4-Hydroxyglutamate + NADH + H+ <=> L-4-Hydroxyglutamate semialdehyde + NAD+ + H2O (R05051, EC 1.2.1.88). Catalysed by 1-pyrroline-5-carboxylate dehydrogenase: pruA.
  Glyoxylate <=> Glycolate. Glycolate + Acceptor <=> Glyoxylate + Reduced acceptor (R00476, EC 1.1.99.14). Catalysed by glycolate dehydrogenase FAD-linked subunit: F7P10_09935, F7P10_35290; glycolate dehydrogenase FAD-binding subunit: F7P10_35285; glycolate dehydrogenase iron-sulfur subunit: F7P10_35280.
  Hydroxypyruvate <=> 2-Hydroxy-3-oxopropanoate (R01394, EC 5.3.1.22). Catalysed by hydroxypyruvate isomerase: F7P10_32585.
  Glycine <=> L-Threonine. L-Threonine <=> Glycine + Acetaldehyde (R00751, EC 4.1.2.48). Catalysed by threonine aldolase: F7P10_04255.
  Ammonia <=> Carbamoyl phosphate. ATP + Ammonia + HCO3- <=> ADP + Carbamoyl phosphate + H2O (R00150, EC 2.7.2.2). Catalysed by carbamate kinase: arcC (F7P10_01155).
  (S)-Lactate <=> Acetate. (S)-Lactate + Oxygen <=> Acetate + CO2 + H2O (R00319, EC 1.13.12.4). Catalysed by lactate 2-monooxygenase: F7P10_07310.
  Acetate <=> Acetyl-CoA. ATP + Acetate + CoA <=> ADP + Acetyl-CoA + Orthophosphate (R00229, EC 6.2.1.13). Catalysed by acetate---CoA ligase (ADP-forming): F7P10_09465, F7P10_11350, F7P10_38535.
  Acetate <=> Acetyl adenylate. ATP + Acetate <=> Diphosphate + Acetyl adenylate (R00316, EC 6.2.1.1). Catalysed by acetyl-CoA synthetase: acs, F7P10_22180.
  Acetyl adenylate <=> Acetyl-CoA. Acetyl adenylate + CoA <=> AMP + Acetyl-CoA (R00236, EC 6.2.1.1). Catalysed by acetyl-CoA synthetase: acs, F7P10_22180.
  Acetaldehyde <=> Acetate. Acetaldehyde + NAD+ + H2O <=> Acetate + NADH + H+ (R00710, EC 1.2.1.3). Catalysed by aldehyde dehydrogenase (NAD+): F7P10_03165, F7P10_03190, F7P10_05025, F7P10_05430, F7P10_08205, F7P10_12460, F7P10_25560, F7P10_38090, F7P10_38390.
  Acetyl phosphate <=> Acetate. Acetyl phosphate + H2O <=> Acetate + Orthophosphate (R00317, EC 3.6.1.7). Catalysed by acylphosphatase: F7P10_33785.
  Pyruvate <=> L-Cysteine. L-Cysteine + H2O <=> Hydrogen sulfide + Pyruvate + Ammonia (R00782, EC 4.4.1.1). Catalysed by cystathionine gamma-lyase: F7P10_03875.
  L-Cystine <=> Thiocysteine. L-Cystine + H2O <=> Pyruvate + Ammonia + Thiocysteine (R02408, EC 4.4.1.1). Catalysed by cystathionine gamma-lyase: F7P10_03875.
  L-Cysteate <=> 3-Sulfopyruvate. L-Cysteate + 2-Oxoglutarate <=> 3-Sulfopyruvate + L-Glutamate (R02433, EC 2.6.1.1). Catalysed by aspartate aminotransferase: F7P10_24810, F7P10_40545.
  D-Alanine <=> D-Alanyl-D-alanine. ATP + 2 D-Alanine <=> ADP + Orthophosphate + D-Alanyl-D-alanine (R01150, EC 6.3.2.4). Catalysed by D-alanine-D-alanine ligase: F7P10_20600, F7P10_33680.
  D-Alanine <=> O-D-Alanyl-poly(ribitol phosphate). ATP + D-Alanine + Poly(ribitol phosphate) <=> AMP + Diphosphate + O-D-Alanyl-poly(ribitol phosphate) (R02718, EC 6.1.1.13). Catalysed by D-alanine--poly(phosphoribitol) ligase subunit 1: F7P10_04550.
  Pyruvate <=> Mercaptopyruvate. Mercaptopyruvate + Thioredoxin <=> Hydrogen sulfide + Pyruvate + Thioredoxin disulfide (R03105, EC 2.8.1.2). Catalysed by thiosulfate/3-mercaptopyruvate sulfurtransferase: F7P10_07170, F7P10_14170.
  Pyruvate <=> Acetate. Pyruvate + Ubiquinone + H2O <=> Acetate + Ubiquinol + CO2 (R03145, EC 1.2.5.1). Catalysed by pyruvate dehydrogenase (quinone): F7P10_23455.
  3-Sulfinylpyruvate <=> 3-Sulfino-L-alanine. 3-Sulfino-L-alanine + 2-Oxoglutarate <=> 3-Sulfinylpyruvate + L-Glutamate (R02619, EC 2.6.1.1). Catalysed by aspartate aminotransferase: F7P10_24810, F7P10_40545.
  L-Cysteine + [Enzyme]-cysteine <=> [Enzyme]-S-sulfanylcysteine. [Enzyme]-cysteine + L-Cysteine <=> [Enzyme]-S-sulfanylcysteine + L-Alanine (R07460, EC 2.8.1.7). Catalysed by cysteine desulfurase: F7P10_36260.
  Taurine <=> Sulfoacetaldehyde. Taurine + 2-Oxoglutarate <=> Sulfoacetaldehyde + L-Glutamate (R01684, EC 2.6.1.55). Catalysed by taurine---2-oxoglutarate transaminase: F7P10_02925.
  Mercaptopyruvate <=> L-Cysteine. L-Cysteine + 2-Oxoglutarate <=> Mercaptopyruvate + Glutamate (R00896, EC 2.6.1.1). Catalysed by aspartate aminotransferase: F7P10_24810, F7P10_40545.
  Phosphoenolpyruvate <=> Pyruvate. Nucleoside triphosphate + Pyruvate <=> NDP + Phosphoenolpyruvate (R02320, EC 2.7.1.40). Catalysed by pyruvate kinase: pyk.
  Phosphoenolpyruvate <=> Enolpyruvoyl-2-diphospho-5'-guanosine. Phosphoenolpyruvate + GTP <=> Enolpyruvoyl-2-diphospho-5'-guanosine + Diphosphate (R12646, EC 2.7.7.105). Catalysed by 2-phospho-L-lactate/phosphoenolpyruvate guanylyltransferase: cofC.
  Enolpyruvoyl-2-diphospho-5'-guanosine <=> Dehydro coenzyme F420-0. Enolpyruvoyl-2-diphospho-5'-guanosine + 7,8-Didemethyl-8-hydroxy-5-deazariboflavin <=> GMP + Dehydro coenzyme F420-0 (R12648, EC 2.7.8.28). Catalysed by LPPG:FO 2-phospho-L-lactate transferase: F7P10_11795.
  Dehydro coenzyme F420-0 <=> Coenzyme F420-0. Coenzyme F420-0 + FMN <=> Dehydro coenzyme F420-0 + Reduced FMN (R12720, EC 1.3.8.17). Catalysed by dehydro coenzyme F420 reductase / coenzyme F420-0:L-glutamate ligase / coenzyme F420-1:gamma-L-glutamate ligase: F7P10_11800.
  Oxaloacetate <=> L-Aspartate. L-Aspartate + H2O + Oxygen <=> Oxaloacetate + Ammonia + Hydrogen peroxide (R00357, EC 1.4.3.16). Catalysed by L-aspartate oxidase: F7P10_16665.
  Glycine <=> N,N-Dimethylglycine. 2 S-Adenosyl-L-methionine + Glycine <=> 2 S-Adenosyl-L-homocysteine + N,N-Dimethylglycine (R10060, EC 2.1.1.156). Catalysed by glycine/sarcosine/dimethylglycine N-methyltransferase: F7P10_26560.
  2-Oxoglutarate <=> Succinyl-CoA. 2-Oxoglutarate + CoA + NAD+ <=> Succinyl-CoA + CO2 + NADH + H+ (R08549, EC 1.2.1.105). Catalysed by dihydrolipoyl dehydrogenase: lpdA; multifunctional 2-oxoglutarate metabolism enzyme: F7P10_32280.
  D-Glutamate <=> D-Glutamine. D-Glutamine + H2O <=> D-Glutamate + Ammonia (R01579, EC 3.5.1.2). Catalysed by phosphoribosylformylglycinamidine synthase subunit PurQ / glutaminase: purQ.
  (3S)-Citramalyl-CoA <=> (S)-2-Methylmalate. Succinyl-CoA + (S)-2-Methylmalate <=> Succinate + (3S)-Citramalyl-CoA (R03154, EC 2.8.3.22). Catalysed by itaconate CoA-transferase: F7P10_39355.
  trans,trans-Farnesyl diphosphate <=> (1E,4S,5E,7R)-Germacra-1(10),5-dien-11-ol. trans,trans-Farnesyl diphosphate + H2O <=> (1E,4S,5E,7R)-Germacra-1(10),5-dien-11-ol + Diphosphate (R07647, EC 4.2.3.22). Catalysed by germacradienol/geosmin synthase: F7P10_28090.
  Lanosterol <=> 4,4-Dimethyl-5alpha-cholesta-8,14,24-trien-3beta-ol. Lanosterol + 6 Reduced ferredoxin + 6 H+ + 3 Oxygen <=> 4,4-Dimethyl-5alpha-cholesta-8,14,24-trien-3beta-ol + Formate + 6 Oxidized ferredoxin + 4 H2O (R12323, EC 1.14.15.36). Catalysed by sterol 14alpha-demethylase: F7P10_05445.
  Succinate semialdehyde <=> 2,4-Dihydroxyhept-2-enedioate. Succinate semialdehyde + Pyruvate <=> 2,4-Dihydroxyhept-2-enedioate (R01647, EC 4.1.2.52). Catalysed by 4-hydroxy-2-oxoheptanedioate aldolase: F7P10_23170.
